BiGGr 562_54942: Methylglyoxal Metabolism
Organism: Escherichia coli (genome 562.54942)
9 reactions and 10 genes.
The model file names no subsystems; reactions are grouped by the subsystem or pathway that their identifiers have in BiGG, VMH, KEGG or MetaCyc, so a group may be only a fragment of its pathway.

1. methylglyoxal synthase (MGSA), EC 4.2.3.3
   glycerone phosphate(2-) -> methylglyoxal + phosphate  (cytosol)
   Genes: ECAGCDON_00864

2. lactoylglutathione lyase (LGTHL), EC 4.4.1.5
   glutathionate(1-) + methylglyoxal -> (R)-S-lactoylglutathionate(1-)  (cytosol)
   Genes: ECAGCDON_01563

3. hydroxyacylglutathione hydrolase (GLYOX), EC 3.1.2.6
   H2O + (R)-S-lactoylglutathionate(1-) -> glutathionate(1-) + hydron + (R)-lactate  (cytosol)
   Genes: ECAGCDON_00206

4. aldose reductase (methylglyoxal) (ALR2), EC 1.1.1, 1.1.1.-
   hydron + methylglyoxal + NADPH(4-) -> hydroxyacetone + NADP(3-)  (cytosol)
   Genes: ECAGCDON_02926 or ECAGCDON_00201 or ECAGCDON_01695 or ECAGCDON_02917

5. L-Lactaldehyde:NADP+ 1-oxidoreductase (LALDO3), EC 1.1.1.283, 1.2.1.49
   hydron + methylglyoxal + NADPH(4-) -> (S)-lactaldehyde + NADP(3-)  (cytosol)

6. D-Lactaldehyde:NAD+ 1-oxidoreductase (LALDO2x), EC 1.1.1.78, 1.1.1.79
   hydron + methylglyoxal + NADH(2-) -> (R)-lactaldehyde + NAD(1-)  (cytosol)
   Genes: ECAGCDON_03865

7. aldose reductase (methylglyoxal) (nadh) (ALR2x)
   hydron + methylglyoxal + NADH(2-) -> hydroxyacetone + NAD(1-)  (cytosol)
   Genes: ECAGCDON_01685

8. glyoxalase III (GLYOX3), EC 4.2.1.130
   H2O + methylglyoxal -> hydron + (R)-lactate  (cytosol)
   Genes: ECAGCDON_01879

9. Aminoacetone:oxygen oxidoreductase(deaminating)(flavin-containing) (AACTOOR), EC 1.4.3.21, 1.4.3.4, 1.4.3.6
   ammonioacetone + H2O + dioxygen -> hydrogen peroxide + methylglyoxal + ammonium  (cytosol)